AAA028E20 (celawson87/reverseEcology): Arginine and proline metabolism
Organism: an organism or community that the file does not name
6 reactions and 5 genes.
The model file names no subsystems; reactions are grouped by the subsystem or pathway that their identifiers have in BiGG, VMH, KEGG or MetaCyc, so a group may be only a fragment of its pathway.

1. L-Proline:NAD+ 5-oxidoreductase (rxn00929_c), EC 1.5.1.2
   NAD + L-Proline ⇌ NADH + H+ + 1-Pyrroline-5-carboxylate  (cytosol)
   Genes: AAA028E20_CDS_374

2. L-Proline:NADP+ 5-oxidoreductase (rxn00931_c), EC 1.5.1.2
   NADP + L-Proline ⇌ NADPH + H+ + 1-Pyrroline-5-carboxylate  (cytosol)
   Genes: AAA028E20_CDS_374

3. 4-Aminobutyraldehyde:NAD+ oxidoreductase (rxn01459_c), EC 1.2.1.3
   H2O + NADP + 4-Aminobutanal → NADPH + 2 H+ + GABA  (cytosol)
   Genes: AAA028E20_CDS_885 or AAA028E20_CDS_106

4. Acetyl-CoA:L-glutamate N-acetyltransferase (rxn00192_c), EC 2.3.1.1
   Acetyl-CoA + L-Glutamate → CoA + H+ + N-Acetyl-L-glutamate  (cytosol)
   Genes: AAA028E20_CDS_861

5. 4-aminobutanal:NAD+ 1-oxidoreductase (rxn01851_c), EC 1.2.1.-, 1.2.1.19, 1.2.1.3
   H2O + NAD + 4-Aminobutanal → NADH + 2 H+ + GABA  (cytosol)
   Genes: AAA028E20_CDS_885 or AAA028E20_CDS_106

6. Carbamoyl-phosphate:L-ornithine carbamoyltransferase (rxn01019_c), EC 2.1.3.3
   Ornithine + Carbamoylphosphate → Phosphate + 2 H+ + Citrulline  (cytosol)
   Genes: AAA028E20_CDS_153